Pyruvate metabolism - Pseudomonas protegens CHA0
KEGG pathway pprc00620
Organism: Pseudomonas protegens CHA0 (Prokaryotes > Bacteria > other Gammaproteobacteria > Pseudomonas)
Genes are placed on KEGG's reference pathway by orthology. The organism may not use every step.
Class: Metabolism > Carbohydrate metabolism

Pyruvate oxidation, pyruvate => acetyl-CoA (module M00307, complete in this genome):
(1) Pyruvate + Thiamin diphosphate => 2-(alpha-Hydroxyethyl)thiamine diphosphate. Pyruvate + Thiamin diphosphate <=> 2-(alpha-Hydroxyethyl)thiamine diphosphate + CO2 (R00014, EC 1.2.4.1). Catalysed by pyruvate dehydrogenase E1 component: aceE (PFLCHA0_c05170), pdhA2 (PFLCHA0_c40360).
(2) 2-(alpha-Hydroxyethyl)thiamine diphosphate + Enzyme N6-(lipoyl)lysine <=> [Dihydrolipoyllysine-residue acetyltransferase] S-acetyldihydrolipoyllysine + Thiamin diphosphate (R03270, EC 1.2.4.1). Catalysed by pyruvate dehydrogenase E1 component: aceE, pdhA2.
(3) [Dihydrolipoyllysine-residue acetyltransferase] S-acetyldihydrolipoyllysine <=> Acetyl-CoA + Enzyme N6-(dihydrolipoyl)lysine. Acetyl-CoA + Enzyme N6-(dihydrolipoyl)lysine <=> CoA + [Dihydrolipoyllysine-residue acetyltransferase] S-acetyldihydrolipoyllysine (R02569, EC 2.3.1.12). Catalysed by pyruvate dehydrogenase E2 component (dihydrolipoyllysine-residue acetyltransferase): PFLCHA0_c05160, acoC (PFLCHA0_c22190).
Alternative to steps 1-3: Pyruvate => Acetyl-CoA. Pyruvate + CoA + NAD+ <=> Acetyl-CoA + CO2 + NADH + H+ (R00209, EC 1.2.1.104). Catalysed by pyruvate dehydrogenase E1 component: aceE, pdhA2; dihydrolipoyl dehydrogenase: lpd (PFLCHA0_c02730), lpdG (PFLCHA0_c17580), lpdV (PFLCHA0_c25940); pyruvate dehydrogenase E2 component (dihydrolipoyllysine-residue acetyltransferase): PFLCHA0_c05160, acoC.
(4) Enzyme N6-(dihydrolipoyl)lysine <=> Enzyme N6-(lipoyl)lysine. Enzyme N6-(dihydrolipoyl)lysine + NAD+ <=> Enzyme N6-(lipoyl)lysine + NADH + H+ (R07618, EC 1.8.1.4). Catalysed by dihydrolipoyl dehydrogenase: lpd, lpdG, lpdV.

Further reactions:
Acetate <=> Acetyl adenylate. ATP + Acetate <=> Diphosphate + Acetyl adenylate (R00316, EC 6.2.1.1). Catalysed by acetyl-CoA synthetase: acsA1 (PFLCHA0_c30960), acsA3 (PFLCHA0_c45940), acsA4 (PFLCHA0_c52530).
Acetyl adenylate <=> Acetyl-CoA. Acetyl adenylate + CoA <=> AMP + Acetyl-CoA (R00236, EC 6.2.1.1). Catalysed by acetyl-CoA synthetase: acsA1, acsA3, acsA4.
Ethanol <=> Acetaldehyde. Ethanol + NADP+ <=> Acetaldehyde + NADPH + H+ (R00746, EC 1.1.1.2). Catalysed by alcohol dehydrogenase (NADP+): yahK (PFLCHA0_c18520), adhC (PFLCHA0_c24800).
Acetaldehyde <=> Acetate. Acetaldehyde + NAD+ + H2O <=> Acetate + NADH + H+ (R00710, EC 1.2.1.3). Catalysed by alcohol / (R,R)-butanediol / aldehyde dehydrogenase: adh (PFLCHA0_c41270).
Ethanol <=> Acetaldehyde. Ethanol + NAD+ <=> Acetaldehyde + NADH + H+ (R00754, EC 1.1.1.1). Catalysed by S-(hydroxymethyl)glutathione dehydrogenase / alcohol dehydrogenase: frmA (PFLCHA0_c12210); alcohol dehydrogenase: adhB1 (PFLCHA0_c14350); alcohol / (R,R)-butanediol / aldehyde dehydrogenase: adh.

Modules complete in this genome:
Pyruvate oxidation, pyruvate => acetyl-CoA (M00307)
